Geraniol degradation in Oceanithermus profundus (strain DSM 14977 / NBRC 100410 / VKM B-2274 / 506)
Subsystem of Path2Models BMID000000140417, a genome-scale metabolic model of Oceanithermus profundus (strain DSM 14977 / NBRC 100410 / VKM B-2274 / 506). It holds 4 reactions and 3 genes.
The model assigns no subsystems; reactions are grouped by the KEGG pathway of their KEGG reaction, so a group may be only a fragment of its pathway. Arrows are two-way because the pipeline did not curate directions.

- CoA + 5-methyl-3-oxo-4-hexenoyl-CoA <=> acetyl-CoA(4-) + 3-methylbut-2-enoyl-CoA in the intracellular. 3-methylcrotonyl-CoA:acetyl-CoA C-acyltransferase (EC 2.3.1.16), encoded by Ocepr_0934.
- CoA + 7-methyl-3-oxooct-6-enoyl-CoA OK <=> acetyl-CoA(4-) + 5-methylhex-4-enoyl-CoA in the intracellular. 7-methyl-3-oxo-6-octenoyl-CoA:acetyl-CoA C-acyltransferase (EC 2.3.1.-, 2.3.1.16), encoded by Ocepr_0934.
- FADH2 + (2E)-5-methylhexa-2,4-dienoyl-CoA <=> 5-methylhex-4-enoyl-CoA + FAD in the intracellular. R08092 (EC 1.3.99.-), encoded by Ocepr_0935.
- 4 H(+) + acetate + 7-methyl-3-oxooct-6-enoyl-CoA OK <=> 4 H(+) + 3-hydroxy-3-(4-methylpent-3-en-1-yl)glutaryl-CoA(5-) in the intracellular. 3-hydroxy-3-(4-methylpent-3-en-1-yl)glutaryl-CoA acetate-lyase (7-methyl-3-oxooct-6-enoyl-CoA-forming) (EC 4.1.3.26, 4.1.3.4), encoded by Ocepr_1340.